Gut microbiome atlas model msp_0802: Lipopolysaccharide biosynthesis
Organism: Bacteroidales bacterium H3 (metagenomic species pangenome msp_0802)
15 reactions.
The model file names no subsystems; reactions are grouped by the subsystem or pathway that their identifiers have in BiGG, VMH, KEGG or MetaCyc, so a group may be only a fragment of its pathway.

- H2O + Phosphoenolpyruvate + D-Arabinose5-phosphate -> Phosphate + H+ + 3-Deoxy-D-manno-octulosonate8-phosphate in the cytosol. 2-Dehydro-3-deoxy-D-octonate-8-phosphate (EC 2.5.1.55, 4.1.2.16), no gene assigned.
- H2O + 3-Deoxy-D-manno-octulosonate8-phosphate -> Phosphate + H+ + KDO in the cytosol. 3-Deoxy-D-manno-octulosonate-8-phosphate 8-phosphohydrolase (EC 3.1.3.45), no gene assigned.
- CTP + KDO -> PPi + CMP-KDO in the cytosol. CTP:3-deoxy-D-manno-octulosonate cytidylyltransferase (EC 2.7.7.38), no gene assigned.
- CMP-KDO + Lipid IV(A) <-> CMP + KDO-lipid IV(A) in the cytosol. 3-deoxy-D-manno-octulosonic acid transferase (EC 2.-.-.-), no gene assigned.
- CMP-KDO + KDO-lipid IV(A) <-> CMP + kdo2-lipid iva in the cytosol. 3-deoxy-D-manno-octulosonic acid transferase (EC 2.-.-.-), no gene assigned.
- kdo2-lipid iva + Dodecanoyl-ACP -> Lauroyl-KDO2-lipid IV(A) + ACP in the cytosol. Endotoxin Synthesis (lauroyl transferase) (EC 2.3.1.-), no gene assigned.
- ATP + D-Glycero-D-manno-heptose7-phosphate -> ADP + D-Glycero-D-manno-heptose1-7-bisphosphate in the cytosol. D-glycero-D-manno-heptose 7-phosphate kinase (EC 2.7.-.-, 2.7.1.-), no gene assigned.
- H2O + D-Glycero-D-manno-heptose1-7-bisphosphate -> Phosphate + H+ + D-Glycero-D-manno-heptose1-phosphate in the cytosol. D-glycero-D-manno-heptose 1,7-bisphosphate phosphatase (EC 3.1.-.-), no gene assigned.
- ATP + D-Glycero-D-manno-heptose1-phosphate <-> PPi + ADP-D-glycero-D-manno-heptose in the cytosol. D-glycero-D-manno-hepose 1-phosphate adenyltransferase (EC 2.7.-.-, 2.7.7.-), no gene assigned.
- UDP-N-acetylglucosamine + HMA -> UDP-3-O-(beta-hydroxymyristoyl)-N-acetylglucosamine + ACP in the cytosol. (R)-3-Hydroxytetradecanoly-[acyl-carrier-protein]:UDP-N-acetyl- (EC 2.3.1.129), no gene assigned.
- H2O + UDP-3-O-(beta-hydroxymyristoyl)-N-acetylglucosamine -> Acetate + UDP-3-O-(beta-hydroxymyristoyl)-D-glucosamine in the cytosol. UDP-3-O-acetylglucosamine deacetylase (EC 3.5.1.-), no gene assigned.
- UDP-3-O-(beta-hydroxymyristoyl)-D-glucosamine + HMA -> H+ + UDP-2,3-bis(3-hydroxytetradecanoyl)glucosamine + ACP in the cytosol. UDP-3-O-(3-hydroxymyristoyl)glucosamine acyltransferase (EC 2.3.1.-), no gene assigned.
- H2O + UDP-2,3-bis(3-hydroxytetradecanoyl)glucosamine -> UMP + Lipid X in the cytosol. UDP-2,3-bis(3-hydroxytetradecanoyl)glucosamine diphosphatase (EC 3.6.1.-), no gene assigned.
- UDP-2,3-bis(3-hydroxytetradecanoyl)glucosamine + Lipid X <-> UDP + Lipid A disaccharide in the cytosol. UDP-2,3-bis(3-hydroxytetradecanoyl)-beta-D-glucosamine:2,3-bis-(3- (EC 2.4.1.182), no gene assigned.
- ATP + Lipid A disaccharide -> ADP + Lipid IV(A) in the cytosol. ATP:2,3,2',3'-tetrakis(3-hydroxytetradecanoyl)-D-glucosaminyl-beta- (EC 2.7.1.130), no gene assigned.